One subsystem of Path2Models BMID000000141358, a genome-scale metabolic model of Corynebacterium diphtheriae (strain HC03): 10 reactions and 22 genes.
The model assigns no subsystems; reactions are grouped by the KEGG pathway of their KEGG reaction, so a group may be only a fragment of its pathway. Arrows are two-way because the pipeline did not curate directions.

1. 1-(5-phospho-D-ribosyl)-ATP:diphosphate phospho-alpha-D-ribosyl-transferase, EC 2.4.2.17
   ATP + 5-phosphoribosyl diphosphate <-> diphosphate(3-) + 1-(5-phospho-D-ribosyl)-ATP  (intracellular)
   Genes: CDHC03_1159 or MetaCyc_GH8A_1193_MONOMER

2. Phosphoribosyl-ATP pyrophosphohydrolase, EC 3.6.1.31
   H(+) + diphosphate(3-) + 1-(5-phosphoribosyl)-5'-AMP <-> 1-(5-phospho-D-ribosyl)-ATP + H2O  (intracellular)
   Genes: CDHC03_1160 or MetaCyc_GH8A_1194_MONOMER

3. 5-Amino-2-oxopentanoate:2-oxoglutarate aminotransferase, EC 2.6.1.9
   3-(imidazol-4-yl)-2-oxopropyl phosphate(2-) + L-glutamate <-> L-histidinol phosphate(1-) + 2-oxoglutarate  (intracellular)
   Genes: CDHC03_0150 or CDHC03_1478 or CDHC03_1579 or MetaCyc_GH8A_1515_MONOMER

4. L-Histidinol-phosphate phosphohydrolase, EC 3.1.3.15
   L-histidinol(1+) + phosphate <-> L-histidinol phosphate(1-) + H2O  (intracellular)
   Genes: CDHC03_0665 or MetaCyc_GH8A_684_MONOMER

5. D-erythro-1-(Imidazol-4-yl)glycerol 3-phosphate hydro-lyase, EC 4.2.1.19
   3-(imidazol-4-yl)-2-oxopropyl phosphate(2-) + H2O <-> D-erythro-1-(imidazol-4-yl)glycerol 3-phosphate(2-)  (intracellular)
   Genes: CDHC03_1477 or MetaCyc_GH8A_1514_MONOMER

6. R04558, EC 2.4.2.-, 4.1.3.-
   H(+) + D-erythro-1-(imidazol-4-yl)glycerol 3-phosphate(2-) + 5-amino-1-(5-phospho-D-ribosyl)imidazole-4-carboxamide(2-) + L-glutamate <-> 5-[(5-phospho-1-deoxy-D-ribulos-1-ylimino)methylamino]-1-(5-phospho-D-ribosyl)imidazole-4-carboxamide + L-glutamine zwitterion  (intracellular)
   Genes: CDHC03_1471 or CDHC03_1474 or MetaCyc_GH8A_1508_MONOMER or MetaCyc_GH8A_1511_MONOMER

7. N-(5'-Phospho-D-ribosylformimino)-5-amino-1- (5''-phospho-D-ribosyl)-4-imidazolecarboxamide ketol-isomerase, EC 5.3.1.16
   1-(5-phospho-D-ribosyl)-5-[(5-phospho-D-ribosylamino)methylideneamino]imidazole-4-carboxamide(4-) <-> 5-[(5-phospho-1-deoxy-D-ribulos-1-ylimino)methylamino]-1-(5-phospho-D-ribosyl)imidazole-4-carboxamide  (intracellular)
   Genes: CDHC03_1473 or MetaCyc_GH8A_1510_MONOMER

8. 1-(5-phospho-D-ribosyl)-AMP 1,6-hydrolase, EC 3.5.4.19
   1-(5-phospho-D-ribosyl)-5-[(5-phospho-D-ribosylamino)methylideneamino]imidazole-4-carboxamide(4-) <-> 1-(5-phosphoribosyl)-5'-AMP + H2O  (intracellular)
   Genes: CDHC03_1470 or MetaCyc_GH8A_1507_MONOMER

9. L-histidinal:NAD+ oxidoreductase, EC 1.1.1.23
   H2O + L-histidinal + NAD(+) <-> 2 H(+) + NADH(2-) + L-histidine zwitterion  (intracellular)
   Genes: CDHC03_1479 or MetaCyc_GH8A_1516_MONOMER

10. L-Histidinol:NAD+ oxidoreductase, EC 1.1.1.23
   H(+) + NADH(2-) + L-histidinal <-> L-histidinol(1+) + NAD(+)  (intracellular)
   Genes: CDHC03_1479 or MetaCyc_GH8A_1516_MONOMER

Subsystem: Histidine metabolism